Valine, leucine, and isoleucine metabolism in Pseudomonas aeruginosa PAO1
Subsystem of Model Exported from COBRA Toolbox (medeirosfilho1/Integration-paeruginosa), a genome-scale metabolic model of Pseudomonas aeruginosa PAO1. It holds 23 reactions and 10 genes.
The model file names no subsystems; reactions are grouped by the subsystem or pathway that their identifiers have in BiGG, VMH, KEGG or MetaCyc, so a group may be only a fragment of its pathway.

- 2-Oxobutanoate + H+ + Pyruvate => (S)-2-Aceto-2-hydroxybutanoate + CO2 in the cytoplasm. 2-aceto-2-hydroxybutanoate synthase (EC 2.2.1.6), encoded by ilvH [PA4695] and ilvI [PA4696].
- H+ + 2 Pyruvate => (S)-2-Acetolactate + CO2 in the cytoplasm. Acetolactate synthase (EC 2.2.1.6), encoded by ilvH [PA4695] and ilvI [PA4696].
- Flavin adenine dinucleotide oxidized + Isovaleryl-CoA => 3-Methylbut-2-enoyl-CoA + Flavin adenine dinucleotide reduced in the cytoplasm. ACOAD8, encoded by liuA [PA2015].
- (R)-2,3-Dihydroxy-3-methylbutanoate => 3-Methyl-2-oxobutanoate + H2O in the cytoplasm. Dihydroxy-acid dehydratase (2,3-dihydroxy-3-methylbutanoate) (EC 4.2.1.9), encoded by ilvD [PA0353].
- 3-Methyl-2-oxobutanoate + H+ + Nicotinamide adenine dinucleotide - reduced + Ammonium => H2O + Nicotinamide adenine dinucleotide + L-Valine in the cytoplasm. Valine dehydrogenase (EC 1.4.1.23, 1.4.1.9), encoded by ldh [PA3418].
- H2O + Nicotinamide adenine dinucleotide + L-Valine => 3-Methyl-2-oxobutanoate + H+ + Nicotinamide adenine dinucleotide - reduced + Ammonium in the cytoplasm. Valine dehydrogenase (EC 1.4.1.23, 1.4.1.9), encoded by ldh [PA3418].
- 3-Methyl-2-oxobutanoate + L-Glutamate => 2-Oxoglutarate + L-Valine in the cytoplasm. Valine transaminase (EC 2.6.1.42, 2.6.1.6), encoded by ilvE [PA5013].
- 2-Oxoglutarate + L-Isoleucine => (S)-3-Methyl-2-oxopentanoate + L-Glutamate in the cytoplasm. Isoleucine transaminase (EC 2.6.1.42), encoded by ilvE [PA5013].
- (S)-3-Methyl-2-oxopentanoate + L-Glutamate => 2-Oxoglutarate + L-Isoleucine in the cytoplasm. Isoleucine transaminase (EC 2.6.1.42), encoded by ilvE [PA5013].
- 2-Oxoglutarate + L-Leucine => 4-Methyl-2-oxopentanoate + L-Glutamate in the cytoplasm. Leucine transaminase (EC 2.6.1.42, 2.6.1.6, 2.6.1.67), encoded by ilvE [PA5013].
- 4-Methyl-2-oxopentanoate + L-Glutamate => 2-Oxoglutarate + L-Leucine in the cytoplasm. Leucine transaminase (EC 2.6.1.42, 2.6.1.6, 2.6.1.67), encoded by ilvE [PA5013].
- 2-Oxoglutarate + L-Valine => 3-Methyl-2-oxobutanoate + L-Glutamate in the cytoplasm. Valine transaminase (EC 2.6.1.42, 2.6.1.6), encoded by ilvE [PA5013].
- H2O + L-Leucine + Nicotinamide adenine dinucleotide => 4-Methyl-2-oxopentanoate + H+ + Nicotinamide adenine dinucleotide - reduced + Ammonium in the cytoplasm. L leucine dehydrogenase (EC 1.4.1.9), encoded by ldh [PA3418].
- 4-Methyl-2-oxopentanoate + H+ + Nicotinamide adenine dinucleotide - reduced + Ammonium => H2O + L-Leucine + Nicotinamide adenine dinucleotide in the cytoplasm. LLEUD, encoded by ldh [PA3418].
- 4-Methyl-2-oxopentanoate + H+ + Nicotinamide adenine dinucleotide - reduced + Ammonium => H2O + L-Leucine + Nicotinamide adenine dinucleotide in the cytoplasm. L leucine dehydrogenase (EC 1.4.1.9), encoded by ldh [PA3418].
- 3-Carboxy-2-hydroxy-4-methylpentanoate => 2-Isopropylmaleate + H2O in the cytoplasm. 3-isopropylmalate dehydratase (EC 4.2.1.33), encoded by leuD [PA3120] and leuC [PA3121].
- 2-Isopropylmaleate + H2O => 3-Carboxy-2-hydroxy-4-methylpentanoate in the cytoplasm. 3-isopropylmalate dehydratase (EC 4.2.1.33), encoded by leuD [PA3120] and leuC [PA3121].
- 2-Isopropylmaleate + H2O => 3-Carboxy-3-hydroxy-4-methylpentanoate in the cytoplasm. 2-isopropylmalate hydratase (EC 4.2.1.33), encoded by leuD [PA3120] and leuC [PA3121].
- 3-Carboxy-3-hydroxy-4-methylpentanoate => 2-Isopropylmaleate + H2O in the cytoplasm. 2-isopropylmalate hydratase (EC 4.2.1.33), encoded by leuD [PA3120] and leuC [PA3121].
- 3-Methylglutaconyl-CoA + H2O => Hydroxymethylglutaryl CoA C27H39N7O20P3S in the cytoplasm. MGCOAH_f, encoded by liuC [PA2013].
- Hydroxymethylglutaryl CoA C27H39N7O20P3S => 3-Methylglutaconyl-CoA + H2O in the cytoplasm. MGCOAH_b, encoded by liuC [PA2013].
- Acetoacetate + Succinyl-CoA => Acetoacetyl-CoA + Succinate in the cytoplasm. OCOAT1r_f, encoded by dhcA [PA1999].
- Acetoacetyl-CoA + Succinate => Acetoacetate + Succinyl-CoA in the cytoplasm. OCOAT1r_b, encoded by dhcA [PA1999].

Genes: ilvH, ilvI, liuA, ilvD, ilvE, leuD, leuC, ldh, liuC, dhcA